A KEGG organism pathway
Organism: Saccharomyces eubayanus (Eukaryotes > Fungi > Ascomycetes > Saccharomycetes) (part 1 of 7)
Genes are placed on KEGG's reference pathway by orthology. The organism may not use every step.

Reaction sequence 1:
1) Acetyl-[acyl-carrier protein] + Malonyl-[acyl-carrier protein] <=> Acetoacetyl-[acp]. Acetyl-[acyl-carrier protein] + Malonyl-[acyl-carrier protein] <=> Acetoacetyl-[acp] + CO2 + Acyl-carrier protein (R04355, EC 2.3.1.179, 2.3.1.86). Catalysed by fatty acid synthase subunit alpha, fungi type: DI49_5237; 3-oxoacyl-[acyl-carrier-protein] synthase II: DI49_1465.
2) Acetoacetyl-[acp] <=> (3R)-3-Hydroxybutanoyl-[acyl-carrier protein]. (3R)-3-Hydroxybutanoyl-[acyl-carrier protein] + NADP+ <=> Acetoacetyl-[acp] + NADPH + H+ (R04533, EC 1.1.1.100, 2.3.1.86). Catalysed by 3-oxoacyl-[acyl-carrier protein] reductase: DI49_3319; fatty acid synthase subunit alpha, fungi type: DI49_5237.
3) (3R)-3-Hydroxybutanoyl-[acyl-carrier protein] <=> But-2-enoyl-[acyl-carrier protein]. (3R)-3-Hydroxybutanoyl-[acyl-carrier protein] <=> But-2-enoyl-[acyl-carrier protein] + H2O (R04428, EC 2.3.1.86, 4.2.1.-). Catalysed by fatty acid synthase subunit beta, fungi type: DI49_3200; 3-hydroxyacyl-thioester dehydratase, fungi type: DI49_2470.
4) But-2-enoyl-[acyl-carrier protein] <=> Butyryl-[acp]. Butyryl-[acp] + NADP+ <=> But-2-enoyl-[acyl-carrier protein] + NADPH + H+ (R04430, EC 2.3.1.86, 1.3.1.-). Catalysed by fatty acid synthase subunit beta, fungi type: DI49_3200; mitochondrial enoyl-[acyl-carrier protein] reductase / trans-2-enoyl-CoA reductase: DI49_0205.
5) Butyryl-[acp] + Malonyl-[acyl-carrier protein] <=> 3-Oxohexanoyl-[acp]. Butyryl-[acp] + Malonyl-[acyl-carrier protein] <=> 3-Oxohexanoyl-[acp] + CO2 + Acyl-carrier protein (R04952, EC 2.3.1.179, 2.3.1.86). Catalysed by fatty acid synthase subunit alpha, fungi type: DI49_5237; 3-oxoacyl-[acyl-carrier-protein] synthase II: DI49_1465.
6) 3-Oxohexanoyl-[acp] <=> (3R)-3-Hydroxyhexanoyl-[acyl-carrier protein]. (3R)-3-Hydroxyhexanoyl-[acyl-carrier protein] + NADP+ <=> 3-Oxohexanoyl-[acp] + NADPH + H+ (R04953, EC 1.1.1.100, 2.3.1.86). Catalysed by 3-oxoacyl-[acyl-carrier protein] reductase: DI49_3319; fatty acid synthase subunit alpha, fungi type: DI49_5237.
7) (3R)-3-Hydroxyhexanoyl-[acyl-carrier protein] <=> trans-Hex-2-enoyl-[acp]. (3R)-3-Hydroxyhexanoyl-[acyl-carrier protein] <=> trans-Hex-2-enoyl-[acp] + H2O (R04954, EC 2.3.1.86, 4.2.1.-). Catalysed by fatty acid synthase subunit beta, fungi type: DI49_3200; 3-hydroxyacyl-thioester dehydratase, fungi type: DI49_2470.
8) trans-Hex-2-enoyl-[acp] <=> Hexanoyl-[acp]. Hexanoyl-[acp] + NADP+ <=> trans-Hex-2-enoyl-[acp] + NADPH + H+ (R04956, EC 2.3.1.86, 1.3.1.-). Catalysed by fatty acid synthase subunit beta, fungi type: DI49_3200; mitochondrial enoyl-[acyl-carrier protein] reductase / trans-2-enoyl-CoA reductase: DI49_0205.
9) Hexanoyl-[acp] + Malonyl-[acyl-carrier protein] <=> 3-Oxooctanoyl-[acp]. Hexanoyl-[acp] + Malonyl-[acyl-carrier protein] <=> 3-Oxooctanoyl-[acp] + CO2 + Acyl-carrier protein (R04957, EC 2.3.1.179, 2.3.1.86). Catalysed by fatty acid synthase subunit alpha, fungi type: DI49_5237; 3-oxoacyl-[acyl-carrier-protein] synthase II: DI49_1465.
10) 3-Oxooctanoyl-[acp] <=> (3R)-3-Hydroxyoctanoyl-[acyl-carrier protein]. (3R)-3-Hydroxyoctanoyl-[acyl-carrier protein] + NADP+ <=> 3-Oxooctanoyl-[acp] + NADPH + H+ (R04536, EC 1.1.1.100, 2.3.1.86). Catalysed by 3-oxoacyl-[acyl-carrier protein] reductase: DI49_3319; fatty acid synthase subunit alpha, fungi type: DI49_5237.
11) (3R)-3-Hydroxyoctanoyl-[acyl-carrier protein] <=> trans-Oct-2-enoyl-[acp]. (3R)-3-Hydroxyoctanoyl-[acyl-carrier protein] <=> trans-Oct-2-enoyl-[acp] + H2O (R04537, EC 2.3.1.86, 4.2.1.-). Catalysed by fatty acid synthase subunit beta, fungi type: DI49_3200; 3-hydroxyacyl-thioester dehydratase, fungi type: DI49_2470.
12) trans-Oct-2-enoyl-[acp] <=> Octanoyl-[acp]. Octanoyl-[acp] + NADP+ <=> trans-Oct-2-enoyl-[acp] + NADPH + H+ (R04959, EC 2.3.1.86, 1.3.1.-). Catalysed by fatty acid synthase subunit beta, fungi type: DI49_3200; mitochondrial enoyl-[acyl-carrier protein] reductase / trans-2-enoyl-CoA reductase: DI49_0205.
13) Octanoyl-[acp] + Malonyl-[acyl-carrier protein] <=> 3-Oxodecanoyl-[acp]. Octanoyl-[acp] + Malonyl-[acyl-carrier protein] <=> 3-Oxodecanoyl-[acp] + CO2 + Acyl-carrier protein (R04960, EC 2.3.1.179, 2.3.1.86). Catalysed by fatty acid synthase subunit alpha, fungi type: DI49_5237; 3-oxoacyl-[acyl-carrier-protein] synthase II: DI49_1465.
14) 3-Oxodecanoyl-[acp] <=> (3R)-3-Hydroxydecanoyl-[acyl-carrier protein]. (3R)-3-Hydroxydecanoyl-[acyl-carrier protein] + NADP+ <=> 3-Oxodecanoyl-[acp] + NADPH (R04534, EC 1.1.1.100, 2.3.1.86). Catalysed by 3-oxoacyl-[acyl-carrier protein] reductase: DI49_3319; fatty acid synthase subunit alpha, fungi type: DI49_5237.
15) (3R)-3-Hydroxydecanoyl-[acyl-carrier protein] <=> trans-Dec-2-enoyl-[acp]. (3R)-3-Hydroxydecanoyl-[acyl-carrier protein] <=> trans-Dec-2-enoyl-[acp] + H2O (R04535, EC 2.3.1.86, 4.2.1.-). Catalysed by fatty acid synthase subunit beta, fungi type: DI49_3200; 3-hydroxyacyl-thioester dehydratase, fungi type: DI49_2470.
16) trans-Dec-2-enoyl-[acp] <=> Decanoyl-[acp]. Decanoyl-[acp] + NADP+ <=> trans-Dec-2-enoyl-[acp] + NADPH + H+ (R04962, EC 2.3.1.86, 1.3.1.-). Catalysed by fatty acid synthase subunit beta, fungi type: DI49_3200; mitochondrial enoyl-[acyl-carrier protein] reductase / trans-2-enoyl-CoA reductase: DI49_0205.
17) Decanoyl-[acp] + Malonyl-[acyl-carrier protein] <=> 3-Oxododecanoyl-[acp]. Decanoyl-[acp] + Malonyl-[acyl-carrier protein] <=> 3-Oxododecanoyl-[acp] + CO2 + Acyl-carrier protein (R04963, EC 2.3.1.179, 2.3.1.86). Catalysed by fatty acid synthase subunit alpha, fungi type: DI49_5237; 3-oxoacyl-[acyl-carrier-protein] synthase II: DI49_1465.
18) 3-Oxododecanoyl-[acp] <=> (3R)-3-Hydroxydodecanoyl-[acyl-carrier protein]. (3R)-3-Hydroxydodecanoyl-[acyl-carrier protein] + NADP+ <=> 3-Oxododecanoyl-[acp] + NADPH + H+ (R04964, EC 1.1.1.100, 2.3.1.86). Catalysed by 3-oxoacyl-[acyl-carrier protein] reductase: DI49_3319; fatty acid synthase subunit alpha, fungi type: DI49_5237.
19) (3R)-3-Hydroxydodecanoyl-[acyl-carrier protein] <=> trans-Dodec-2-enoyl-[acp]. (3R)-3-Hydroxydodecanoyl-[acyl-carrier protein] <=> trans-Dodec-2-enoyl-[acp] + H2O (R04965, EC 2.3.1.86, 4.2.1.-). Catalysed by fatty acid synthase subunit beta, fungi type: DI49_3200; 3-hydroxyacyl-thioester dehydratase, fungi type: DI49_2470.
20) trans-Dodec-2-enoyl-[acp] <=> Dodecanoyl-[acyl-carrier protein]. Dodecanoyl-[acyl-carrier protein] + NADP+ <=> trans-Dodec-2-enoyl-[acp] + NADPH + H+ (R04725, EC 2.3.1.86, 1.3.1.-). Catalysed by fatty acid synthase subunit beta, fungi type: DI49_3200; mitochondrial enoyl-[acyl-carrier protein] reductase / trans-2-enoyl-CoA reductase: DI49_0205.
21) Dodecanoyl-[acyl-carrier protein] + Malonyl-[acyl-carrier protein] <=> 3-Oxotetradecanoyl-[acp]. Dodecanoyl-[acyl-carrier protein] + Malonyl-[acyl-carrier protein] <=> 3-Oxotetradecanoyl-[acp] + CO2 + Acyl-carrier protein (R04726, EC 2.3.1.179, 2.3.1.86). Catalysed by fatty acid synthase subunit alpha, fungi type: DI49_5237; 3-oxoacyl-[acyl-carrier-protein] synthase II: DI49_1465.
22) 3-Oxotetradecanoyl-[acp] <=> (3R)-3-Hydroxytetradecanoyl-[acyl-carrier protein]. (3R)-3-Hydroxytetradecanoyl-[acyl-carrier protein] + NADP+ <=> 3-Oxotetradecanoyl-[acp] + NADPH + H+ (R04566, EC 1.1.1.100, 2.3.1.86). Catalysed by 3-oxoacyl-[acyl-carrier protein] reductase: DI49_3319; fatty acid synthase subunit alpha, fungi type: DI49_5237.
23) (3R)-3-Hydroxytetradecanoyl-[acyl-carrier protein] <=> trans-Tetradec-2-enoyl-[acp]. (3R)-3-Hydroxytetradecanoyl-[acyl-carrier protein] <=> trans-Tetradec-2-enoyl-[acp] + H2O (R04568, EC 2.3.1.86, 4.2.1.-). Catalysed by fatty acid synthase subunit beta, fungi type: DI49_3200; 3-hydroxyacyl-thioester dehydratase, fungi type: DI49_2470.
24) trans-Tetradec-2-enoyl-[acp] <=> Tetradecanoyl-[acp]. Tetradecanoyl-[acp] + NADP+ <=> trans-Tetradec-2-enoyl-[acp] + NADPH + H+ (R04967, EC 2.3.1.86, 1.3.1.-). Catalysed by fatty acid synthase subunit beta, fungi type: DI49_3200; mitochondrial enoyl-[acyl-carrier protein] reductase / trans-2-enoyl-CoA reductase: DI49_0205.
25) Tetradecanoyl-[acp] + Malonyl-[acyl-carrier protein] <=> 3-Oxohexadecanoyl-[acp]. Tetradecanoyl-[acp] + Malonyl-[acyl-carrier protein] <=> 3-Oxohexadecanoyl-[acp] + CO2 + Acyl-carrier protein (R04968, EC 2.3.1.179, 2.3.1.86). Catalysed by fatty acid synthase subunit alpha, fungi type: DI49_5237; 3-oxoacyl-[acyl-carrier-protein] synthase II: DI49_1465.
26) 3-Oxohexadecanoyl-[acp] <=> (3R)-3-Hydroxypalmitoyl-[acyl-carrier protein]. (3R)-3-Hydroxypalmitoyl-[acyl-carrier protein] + NADP+ <=> 3-Oxohexadecanoyl-[acp] + NADPH + H+ (R04543, EC 1.1.1.100, 2.3.1.86). Catalysed by 3-oxoacyl-[acyl-carrier protein] reductase: DI49_3319; fatty acid synthase subunit alpha, fungi type: DI49_5237.
27) (3R)-3-Hydroxypalmitoyl-[acyl-carrier protein] <=> trans-Hexadec-2-enoyl-[acp]. (3R)-3-Hydroxypalmitoyl-[acyl-carrier protein] <=> trans-Hexadec-2-enoyl-[acp] + H2O (R04544, EC 2.3.1.86, 4.2.1.-). Catalysed by fatty acid synthase subunit beta, fungi type: DI49_3200; 3-hydroxyacyl-thioester dehydratase, fungi type: DI49_2470.
28) trans-Hexadec-2-enoyl-[acp] <=> Hexadecanoyl-[acp]. Hexadecanoyl-[acp] + NADP+ <=> trans-Hexadec-2-enoyl-[acp] + NADPH + H+ (R04970, EC 2.3.1.86, 1.3.1.-). Catalysed by fatty acid synthase subunit beta, fungi type: DI49_3200; mitochondrial enoyl-[acyl-carrier protein] reductase / trans-2-enoyl-CoA reductase: DI49_0205.

Reaction sequence 2:
1) trans,trans-Farnesyl diphosphate <=> Presqualene diphosphate. 2 trans,trans-Farnesyl diphosphate <=> Diphosphate + Presqualene diphosphate (R00702, EC 2.5.1.21). Catalysed by farnesyl-diphosphate farnesyltransferase: DI49_2593.
2) Presqualene diphosphate <=> Squalene. Presqualene diphosphate + NADPH + H+ <=> Diphosphate + Squalene + NADP+ (R02872, EC 2.5.1.21). Catalysed by farnesyl-diphosphate farnesyltransferase: DI49_2593.
3) Squalene <=> (S)-2,3-Epoxysqualene. Squalene + Oxygen + [Reduced NADPH---hemoprotein reductase] <=> (S)-2,3-Epoxysqualene + [Oxidized NADPH---hemoprotein reductase] + H2O (R02874, EC 1.14.14.17). Catalysed by squalene monooxygenase: DI49_2141.
4) (S)-2,3-Epoxysqualene <=> Lanosterol (R03199, EC 5.4.99.7). Catalysed by lanosterol synthase: DI49_2476.
5) Lanosterol <=> 4,4-Dimethyl-5alpha-cholesta-8,14,24-trien-3beta-ol. Lanosterol + 3 [Reduced NADPH---hemoprotein reductase] + 3 Oxygen <=> 4,4-Dimethyl-5alpha-cholesta-8,14,24-trien-3beta-ol + Formate + 3 [Oxidized NADPH---hemoprotein reductase] + 4 H2O (R05640, EC 1.14.14.154). Catalysed by sterol 14alpha-demethylase: DI49_4857.
6) 4,4-Dimethyl-5alpha-cholesta-8,14,24-trien-3beta-ol <=> 14-Demethyllanosterol. 14-Demethyllanosterol + NADP+ <=> 4,4-Dimethyl-5alpha-cholesta-8,14,24-trien-3beta-ol + NADPH + H+ (R05639, EC 1.3.1.70). Catalysed by Delta14-sterol reductase: DI49_4470.
7) 14-Demethyllanosterol <=> 4alpha-Methylzymosterol-4-carboxylate. 14-Demethyllanosterol + 6 Ferrocytochrome b5 + 3 Oxygen + 6 H+ <=> 4alpha-Methylzymosterol-4-carboxylate + 6 Ferricytochrome b5 + 4 H2O (R07509, EC 1.14.18.9). Catalysed by methylsterol monooxygenase: DI49_2020.
8) 4alpha-Methylzymosterol-4-carboxylate <=> 3-Keto-4-methylzymosterol. 4alpha-Methylzymosterol-4-carboxylate + NADP+ <=> 3-Keto-4-methylzymosterol + NADPH + H+ + CO2 (R07494, EC 1.1.1.170). Catalysed by sterol-4alpha-carboxylate 3-dehydrogenase (decarboxylating): DI49_1966.
9) 3-Keto-4-methylzymosterol <=> 4alpha-Methylzymosterol. 3-Keto-4-methylzymosterol + NADPH + H+ <=> 4alpha-Methylzymosterol + NADP+ (R07495, EC 1.1.1.270). Catalysed by 3-keto steroid reductase: DI49_3627.
10) 4alpha-Methylzymosterol <=> 4alpha-Carboxy-5alpha-cholesta-8,24-dien-3beta-ol. 4alpha-Methylzymosterol + 6 Ferrocytochrome b5 + 3 Oxygen + 6 H+ <=> 4alpha-Carboxy-5alpha-cholesta-8,24-dien-3beta-ol + 6 Ferricytochrome b5 + 4 H2O (R12403, EC 1.14.18.9). Catalysed by methylsterol monooxygenase: DI49_2020.
11) 4alpha-Carboxy-5alpha-cholesta-8,24-dien-3beta-ol <=> Zymosterone. 4alpha-Carboxy-5alpha-cholesta-8,24-dien-3beta-ol + NADP+ <=> Zymosterone + NADPH + H+ + CO2 (R12404, EC 1.1.1.170). Catalysed by sterol-4alpha-carboxylate 3-dehydrogenase (decarboxylating): DI49_1966.
12) Zymosterone <=> Zymosterol. Zymosterone + NADPH + H+ <=> Zymosterol + NADP+ (R12405, EC 1.1.1.270). Catalysed by 3-keto steroid reductase: DI49_3627.
13) Zymosterol <=> Fecosterol. S-Adenosyl-L-methionine + Zymosterol <=> S-Adenosyl-L-homocysteine + Fecosterol (R04427, EC 2.1.1.41). Catalysed by sterol 24-C-methyltransferase: DI49_4081.
14) Fecosterol <=> Episterol (R07497). Catalysed by C-8 sterol isomerase: DI49_4286.
15) Episterol <=> 5-Dehydroepisterol. Episterol + 2 Ferrocytochrome b5 + Oxygen + 2 H+ <=> 5-Dehydroepisterol + 2 Ferricytochrome b5 + 2 H2O (R07491, EC 1.14.19.20). Catalysed by Delta7-sterol 5-desaturase: DI49_3584.
16) 5-Dehydroepisterol <=> Ergosta-5,7,22,24(28)-tetraen-3beta-ol. 5-Dehydroepisterol + NADPH + H+ + Oxygen <=> Ergosta-5,7,22,24(28)-tetraen-3beta-ol + NADP+ + 2 H2O (R07506, EC 1.14.19.41). Catalysed by sterol 22-desaturase: DI49_4102.
17) Ergosta-5,7,22,24(28)-tetraen-3beta-ol <=> Ergosterol. Ergosterol + NADP+ <=> Ergosta-5,7,22,24(28)-tetraen-3beta-ol + NADPH + H+ (R05641, EC 1.3.1.71). Catalysed by Delta24(24(1))-sterol reductase: DI49_1955.
18) Ergosterol <=> Vitamin D2. Ergosterol + hn <=> Vitamin D2 (R03677). Non-enzymatic.

Reaction sequence 3:
1) Dolichyl phosphate <=> N-Acetyl-D-glucosaminyldiphosphodolichol. UDP-N-acetyl-alpha-D-glucosamine + Dolichyl phosphate <=> UMP + N-Acetyl-D-glucosaminyldiphosphodolichol (R05969, EC 2.7.8.15). Catalysed by UDP-N-acetylglucosamine--dolichyl-phosphate N-acetylglucosaminephosphotransferase: DI49_1267.
2) N-Acetyl-D-glucosaminyldiphosphodolichol <=> N,N'-Chitobiosyldiphosphodolichol. UDP-N-acetyl-D-glucosamine + N-Acetyl-D-glucosaminyldiphosphodolichol <=> UDP + N,N'-Chitobiosyldiphosphodolichol (R05970, EC 2.4.1.141). Catalysed by beta-1,4-N-acetylglucosaminyltransferase: DI49_1920; beta-1,4-N-acetylglucosaminyltransferase: DI49_1102.
3) N,N'-Chitobiosyldiphosphodolichol <=> (GlcNAc)2 (Man)1 (PP-Dol)1. GDP-D-mannose + N,N'-Chitobiosyldiphosphodolichol <=> GDP + G00003 (R05972, EC 2.4.1.142). Catalysed by beta-1,4-mannosyltransferase: DI49_1141.
4) (GlcNAc)2 (Man)1 (PP-Dol)1 <=> (GlcNAc)2 (Man)2 (PP-Dol)1. GDP-D-mannose + G00003 <=> GDP + G00004 (R05973, EC 2.4.1.132). Catalysed by alpha-1,3/alpha-1,6-mannosyltransferase: DI49_1904.
5) (GlcNAc)2 (Man)2 (PP-Dol)1 <=> (GlcNAc)2 (Man)3 (PP-Dol)1. GDP-D-mannose + G00004 <=> GDP + G00005 (R06238, EC 2.4.1.257). Catalysed by alpha-1,3/alpha-1,6-mannosyltransferase: DI49_1904.
6) (GlcNAc)2 (Man)3 (PP-Dol)1 <=> (GlcNAc)2 (Man)4 (PP-Dol)1. G00005 + GDP-D-mannose <=> G10526 + GDP (R06127, EC 2.4.1.131). Catalysed by alpha-1,2-mannosyltransferase: DI49_4682.
7) (GlcNAc)2 (Man)4 (PP-Dol)1 <=> (GlcNAc)2 (Man)5 (PP-Dol)1. G10526 + GDP-D-mannose <=> G00006 + GDP (R06128, EC 2.4.1.131). Catalysed by alpha-1,2-mannosyltransferase: DI49_4682.
8) (GlcNAc)2 (Man)5 (PP-Dol)1 <=> (GlcNAc)2 (Man)6 (PP-Dol)1. Dolichyl phosphate D-mannose + G00006 <=> Dolichyl phosphate + G10595 (R06258, EC 2.4.1.258). Catalysed by alpha-1,3-mannosyltransferase: DI49_0105.
9) (GlcNAc)2 (Man)6 (PP-Dol)1 <=> (GlcNAc)2 (Man)7 (PP-Dol)1. Dolichyl phosphate D-mannose + G10595 <=> Dolichyl phosphate + G10596 (R06259, EC 2.4.1.259). Catalysed by alpha-1,2-mannosyltransferase: DI49_4525.
10) (GlcNAc)2 (Man)7 (PP-Dol)1 <=> (GlcNAc)2 (Man)8 (PP-Dol)1. Dolichyl phosphate D-mannose + G10596 <=> Dolichyl phosphate + G10597 (R06260, EC 2.4.1.260). Catalysed by alpha-1,6-mannosyltransferase: DI49_4762.
11) (GlcNAc)2 (Man)8 (PP-Dol)1 <=> (GlcNAc)2 (Man)9 (PP-Dol)1. Dolichyl phosphate D-mannose + G10597 <=> Dolichyl phosphate + G00007 (R06261, EC 2.4.1.261). Catalysed by alpha-1,2-mannosyltransferase: DI49_4525.
12) From the substrate of step 1: Dolichyl phosphate <=> Dolichyl beta-D-glucosyl phosphate. UDP-glucose + Dolichyl phosphate <=> UDP + Dolichyl beta-D-glucosyl phosphate (R01005, EC 2.4.1.117). Catalysed by dolichyl-phosphate beta-glucosyltransferase: DI49_5241.
13) Dolichyl beta-D-glucosyl phosphate + (GlcNAc)2 (Man)9 (PP-Dol)1 <=> (Glc)1 (GlcNAc)2 (Man)9 (PP-Dol)1. Dolichyl D-glucosyl phosphate + G00007 <=> Dolichyl phosphate + G10598 (R06262, EC 2.4.1.267). Catalysed by alpha-1,3-glucosyltransferase: DI49_2404.
14) (Glc)1 (GlcNAc)2 (Man)9 (PP-Dol)1 <=> (Glc)2 (GlcNAc)2 (Man)9 (PP-Dol)1. Dolichyl D-glucosyl phosphate + G10598 <=> Dolichyl phosphate + G10599 (R06263, EC 2.4.1.265). Catalysed by alpha-1,3-glucosyltransferase: DI49_4910.
15) (Glc)2 (GlcNAc)2 (Man)9 (PP-Dol)1 <=> (Glc)3 (GlcNAc)2 (Man)9 (PP-Dol)1. Dolichyl D-glucosyl phosphate + G10599 <=> Dolichyl phosphate + G00008 (R06264, EC 2.4.1.256). Catalysed by alpha-1,2-glucosyltransferase: DI49_2191.

Reaction sequence 4:
1) Acetyl-CoA + Oxaloacetate <=> Citrate. Citrate + CoA <=> Acetyl-CoA + H2O + Oxaloacetate (R00351, EC 2.3.3.1). Catalysed by citrate synthase: DI49_0754, DI49_4735, DI49_5456.
2) Citrate <=> Isocitrate. Citrate <=> cis-Aconitate + H2O (R01325, EC 4.2.1.3). Catalysed by aconitate hydratase: DI49_3809. Then: Isocitrate <=> cis-Aconitate + H2O (R01900, EC 4.2.1.3). Catalysed by aconitate hydratase: DI49_3809. Alternatively: Citrate <=> Isocitrate (R01324, EC 4.2.1.3). Catalysed by aconitate hydratase: DI49_3809.
3) Isocitrate <=> 2-Oxoglutarate. Isocitrate + NADP+ <=> Oxalosuccinate + NADPH + H+ (R01899, EC 1.1.1.42). Catalysed by isocitrate dehydrogenase: DI49_0998, DI49_3691, DI49_4726. Then: Oxalosuccinate <=> 2-Oxoglutarate + CO2 (R00268, EC 1.1.1.42). Catalysed by isocitrate dehydrogenase: DI49_0998, DI49_3691, DI49_4726. Alternatively: Isocitrate + NADP+ <=> 2-Oxoglutarate + CO2 + NADPH + H+ (R00267, EC 1.1.1.42). Catalysed by isocitrate dehydrogenase: DI49_0998, DI49_3691, DI49_4726. Alternatively: Isocitrate + NAD+ <=> 2-Oxoglutarate + CO2 + NADH + H+ (R00709, EC 1.1.1.41). Catalysed by isocitrate dehydrogenase (NAD+): DI49_4692, DI49_4971.
4) 2-Oxoglutarate + Enzyme N6-(lipoyl)lysine => [Dihydrolipoyllysine-residue succinyltransferase] S-succinyldihydrolipoyllysine. 2-Oxoglutarate + Thiamin diphosphate <=> 3-Carboxy-1-hydroxypropyl-ThPP + CO2 (R00621, EC 1.2.4.2). Catalysed by 2-oxoglutarate dehydrogenase E1 component: DI49_2661. Then: 3-Carboxy-1-hydroxypropyl-ThPP + Enzyme N6-(lipoyl)lysine <=> [Dihydrolipoyllysine-residue succinyltransferase] S-succinyldihydrolipoyllysine + Thiamin diphosphate (R03316, EC 1.2.4.2). Catalysed by 2-oxoglutarate dehydrogenase E1 component: DI49_2661. Alternatively: 2-Oxoglutarate + Enzyme N6-(lipoyl)lysine <=> [Dihydrolipoyllysine-residue succinyltransferase] S-succinyldihydrolipoyllysine + CO2 (R01700, EC 1.2.4.2). Catalysed by 2-oxoglutarate dehydrogenase E1 component: DI49_2661.
5) [Dihydrolipoyllysine-residue succinyltransferase] S-succinyldihydrolipoyllysine => Succinyl-CoA + Enzyme N6-(dihydrolipoyl)lysine. Succinyl-CoA + Enzyme N6-(dihydrolipoyl)lysine <=> CoA + [Dihydrolipoyllysine-residue succinyltransferase] S-succinyldihydrolipoyllysine (R02570, EC 2.3.1.61). Catalysed by 2-oxoglutarate dehydrogenase E2 component (dihydrolipoamide succinyltransferase): DI49_0340.
6) Enzyme N6-(dihydrolipoyl)lysine <=> Enzyme N6-(lipoyl)lysine. Enzyme N6-(dihydrolipoyl)lysine + NAD+ <=> Enzyme N6-(lipoyl)lysine + NADH + H+ (R07618, EC 1.8.1.4). Catalysed by dihydrolipoyl dehydrogenase: DI49_1636.
7) Succinyl-CoA <=> Succinate. GTP + Succinate + CoA <=> GDP + Orthophosphate + Succinyl-CoA (R00432, EC 6.2.1.4). Catalysed by succinyl-CoA synthetase alpha subunit: DI49_4976; succinyl-CoA synthetase beta subunit: DI49_2207. Alternatively: ITP + Succinate + CoA <=> IDP + Orthophosphate + Succinyl-CoA (R00727, EC 6.2.1.4). Catalysed by succinyl-CoA synthetase alpha subunit: DI49_4976; succinyl-CoA synthetase beta subunit: DI49_2207.
8) Succinate <=> Fumarate. Quinone + Succinate <=> Hydroquinone + Fumarate (R02164, EC 1.3.5.1). Catalysed by succinate dehydrogenase (ubiquinone) flavoprotein subunit: DI49_2973, DI49_3232; succinate dehydrogenase (ubiquinone) iron-sulfur subunit: DI49_3492; succinate dehydrogenase (ubiquinone) cytochrome b560 subunit: DI49_3238, DI49_4206; succinate dehydrogenase (ubiquinone) membrane anchor subunit: DI49_0368, DI49_3683.
9) Fumarate <=> (S)-Malate. (S)-Malate <=> Fumarate + H2O (R01082, EC 4.2.1.2). Catalysed by fumarate hydratase, class II: DI49_5208.
10) (S)-Malate <=> Oxaloacetate. (S)-Malate + NAD+ <=> Oxaloacetate + NADH + H+ (R00342, EC 1.1.1.37). Catalysed by malate dehydrogenase: DI49_0988, DI49_2281, DI49_3290.

Reaction sequence 5:
1) beta-D-Glucose 6-phosphate <=> D-Glucono-1,5-lactone 6-phosphate. beta-D-Glucose 6-phosphate + NADP+ <=> D-Glucono-1,5-lactone 6-phosphate + NADPH + H+ (R02736, EC 1.1.1.363, 1.1.1.49). Catalysed by glucose-6-phosphate 1-dehydrogenase: DI49_4506. Alternatively: beta-D-Glucose 6-phosphate + NAD+ <=> D-Glucono-1,5-lactone 6-phosphate + NADH + H+ (R10907, EC 1.1.1.363). Catalysed by glucose-6-phosphate 1-dehydrogenase: DI49_4506.
2) D-Glucono-1,5-lactone 6-phosphate <=> 6-Phospho-D-gluconate. D-Glucono-1,5-lactone 6-phosphate + H2O <=> 6-Phospho-D-gluconate (R02035, EC 3.1.1.31). Catalysed by 6-phosphogluconolactonase: DI49_0819, DI49_2211, DI49_2566, DI49_4767.
3) 6-Phospho-D-gluconate <=> D-Ribulose 5-phosphate. 6-Phospho-D-gluconate + NADP+ <=> D-Ribulose 5-phosphate + CO2 + NADPH + H+ (R01528, EC 1.1.1.44). Catalysed by 6-phosphogluconate dehydrogenase: DI49_2221, DI49_2585. Alternatively: 6-Phospho-D-gluconate + NAD+ <=> D-Ribulose 5-phosphate + CO2 + NADH + H+ (R10221, EC 1.1.1.343). Catalysed by 6-phosphogluconate dehydrogenase: DI49_2221, DI49_2585.
4) D-Ribulose 5-phosphate <=> D-Xylulose 5-phosphate (R01529, EC 5.1.3.1). Catalysed by ribulose-phosphate 3-epimerase: DI49_2901.
5) From the product of step 3: D-Ribulose 5-phosphate <=> D-Ribose 5-phosphate. D-Ribose 5-phosphate <=> D-Ribulose 5-phosphate (R01056, EC 5.3.1.6). Catalysed by ribose 5-phosphate isomerase A: DI49_4933.
6) D-Ribose 5-phosphate + D-Xylulose 5-phosphate <=> Sedoheptulose 7-phosphate + D-Glyceraldehyde 3-phosphate. Sedoheptulose 7-phosphate + D-Glyceraldehyde 3-phosphate <=> D-Ribose 5-phosphate + D-Xylulose 5-phosphate (R01641, EC 2.2.1.1). Catalysed by transketolase: DI49_1148, DI49_5526.
7) Sedoheptulose 7-phosphate + D-Glyceraldehyde 3-phosphate <=> D-Erythrose 4-phosphate + D-Fructose 6-phosphate (R08575, EC 2.2.1.2). Catalysed by transaldolase: DI49_2006, DI49_3854.
8) D-Erythrose 4-phosphate + D-Xylulose 5-phosphate <=> D-Fructose 6-phosphate + D-Glyceraldehyde 3-phosphate. D-Fructose 6-phosphate + D-Glyceraldehyde 3-phosphate <=> D-Erythrose 4-phosphate + D-Xylulose 5-phosphate (R01067, EC 2.2.1.1). Catalysed by transketolase: DI49_1148, DI49_5526.
9) D-Fructose 6-phosphate <=> alpha-D-Glucose 6-phosphate. alpha-D-Glucose 6-phosphate <=> D-Fructose 6-phosphate (R13199, EC 5.3.1.9). Catalysed by glucose-6-phosphate isomerase: DI49_1221.
10) alpha-D-Glucose 6-phosphate <=> beta-D-Glucose 6-phosphate (R02739, EC 5.1.3.15, 5.3.1.9). Catalysed by glucose-6-phosphate 1-epimerase: DI49_4188; glucose-6-phosphate isomerase: DI49_1221.

Reaction sequence 6:
1) Pyruvate <=> (S)-2-Acetolactate. (S)-2-Acetolactate + CO2 <=> 2 Pyruvate (R00226, EC 2.2.1.6). Catalysed by acetolactate synthase I/II/III large subunit: DI49_4197; acetolactate synthase I/III small subunit: DI49_0743.
2) (S)-2-Acetolactate <=> 3-Hydroxy-3-methyl-2-oxobutanoic acid (R05071, EC 1.1.1.86). Catalysed by ketol-acid reductoisomerase: DI49_3855.
3) 3-Hydroxy-3-methyl-2-oxobutanoic acid => (R)-2,3-Dihydroxy-3-methylbutanoate. (R)-2,3-Dihydroxy-3-methylbutanoate + NADP+ <=> 3-Hydroxy-3-methyl-2-oxobutanoic acid + NADPH + H+ (R04440, EC 1.1.1.86). Catalysed by ketol-acid reductoisomerase: DI49_3855.
Alternative to steps 2-3: (S)-2-Acetolactate => (R)-2,3-Dihydroxy-3-methylbutanoate. (R)-2,3-Dihydroxy-3-methylbutanoate + NADP+ <=> (S)-2-Acetolactate + NADPH + H+ (R04439, EC 1.1.1.86). Catalysed by ketol-acid reductoisomerase: DI49_3855.
4) (R)-2,3-Dihydroxy-3-methylbutanoate <=> 3-Methyl-2-oxobutanoic acid. (R)-2,3-Dihydroxy-3-methylbutanoate <=> 3-Methyl-2-oxobutanoic acid + H2O (R04441, EC 4.2.1.9). Catalysed by dihydroxy-acid dehydratase: DI49_3032.
5) 3-Methyl-2-oxobutanoic acid <=> L-Valine. L-Valine + 2-Oxoglutarate <=> 3-Methyl-2-oxobutanoic acid + L-Glutamate (R01214, EC 2.6.1.42). Catalysed by branched-chain amino acid aminotransferase: DI49_2613, DI49_3156.
6) New starting compound: 2-Oxobutanoate <=> (S)-2-Aceto-2-hydroxybutanoate. Pyruvate + 2-Oxobutanoate <=> (S)-2-Aceto-2-hydroxybutanoate + CO2 (R08648, EC 2.2.1.6). Catalysed by acetolactate synthase I/II/III large subunit: DI49_4197; acetolactate synthase I/III small subunit: DI49_0743.
7) (S)-2-Aceto-2-hydroxybutanoate <=> (R)-3-Hydroxy-3-methyl-2-oxopentanoate (R05069, EC 1.1.1.86). Catalysed by ketol-acid reductoisomerase: DI49_3855.
8) (R)-3-Hydroxy-3-methyl-2-oxopentanoate => (R)-2,3-Dihydroxy-3-methylpentanoate. (R)-2,3-Dihydroxy-3-methylpentanoate + NADP+ <=> (R)-3-Hydroxy-3-methyl-2-oxopentanoate + NADPH + H+ (R05068, EC 1.1.1.86). Catalysed by ketol-acid reductoisomerase: DI49_3855.
9) (R)-2,3-Dihydroxy-3-methylpentanoate <=> (S)-3-Methyl-2-oxopentanoic acid. (R)-2,3-Dihydroxy-3-methylpentanoate <=> (S)-3-Methyl-2-oxopentanoic acid + H2O (R05070, EC 4.2.1.9). Catalysed by dihydroxy-acid dehydratase: DI49_3032.
10) (S)-3-Methyl-2-oxopentanoic acid <=> L-Isoleucine. L-Isoleucine + 2-Oxoglutarate <=> (S)-3-Methyl-2-oxopentanoic acid + L-Glutamate (R02199, EC 2.6.1.42). Catalysed by branched-chain amino acid aminotransferase: DI49_2613, DI49_3156.

Reaction sequence 7:
1) 5-Phospho-alpha-D-ribose 1-diphosphate <=> 1-(5-Phospho-D-ribosyl)-ATP. 1-(5-Phospho-D-ribosyl)-ATP + Diphosphate <=> ATP + 5-Phospho-alpha-D-ribose 1-diphosphate (R01071, EC 2.4.2.17). Catalysed by ATP phosphoribosyltransferase: DI49_1458.
2) 1-(5-Phospho-D-ribosyl)-ATP <=> Phosphoribosyl-AMP. 1-(5-Phospho-D-ribosyl)-ATP + H2O <=> Phosphoribosyl-AMP + Diphosphate (R04035, EC 3.6.1.31). Catalysed by phosphoribosyl-ATP pyrophosphohydrolase / phosphoribosyl-AMP cyclohydrolase / histidinol dehydrogenase: DI49_0725.
3) Phosphoribosyl-AMP <=> 5-(5-Phospho-D-ribosylaminoformimino)-1-(5-phosphoribosyl)-imidazole-4-carboxamide. Phosphoribosyl-AMP + H2O <=> 5-(5-Phospho-D-ribosylaminoformimino)-1-(5-phosphoribosyl)-imidazole-4-carboxamide (R04037, EC 3.5.4.19). Catalysed by phosphoribosyl-ATP pyrophosphohydrolase / phosphoribosyl-AMP cyclohydrolase / histidinol dehydrogenase: DI49_0725.
4) 5-(5-Phospho-D-ribosylaminoformimino)-1-(5-phosphoribosyl)-imidazole-4-carboxamide <=> N-(5'-Phospho-D-1'-ribulosylformimino)-5-amino-1-(5''-phospho-D-ribosyl)-4-imidazolecarboxamide (R04640, EC 5.3.1.16). Catalysed by phosphoribosylformimino-5-aminoimidazole carboxamide ribotide isomerase: DI49_2757.
5) N-(5'-Phospho-D-1'-ribulosylformimino)-5-amino-1-(5''-phospho-D-ribosyl)-4-imidazolecarboxamide <=> D-erythro-1-(Imidazol-4-yl)glycerol 3-phosphate. N-(5'-Phospho-D-1'-ribulosylformimino)-5-amino-1-(5''-phospho-D-ribosyl)-4-imidazolecarboxamide + L-Glutamine <=> D-erythro-1-(Imidazol-4-yl)glycerol 3-phosphate + 1-(5'-Phosphoribosyl)-5-amino-4-imidazolecarboxamide + L-Glutamate (R04558, EC 4.3.2.10). Catalysed by imidazole glycerol-phosphate synthase: DI49_1272.
6) D-erythro-1-(Imidazol-4-yl)glycerol 3-phosphate <=> 3-(Imidazol-4-yl)-2-oxopropyl phosphate. D-erythro-1-(Imidazol-4-yl)glycerol 3-phosphate <=> 3-(Imidazol-4-yl)-2-oxopropyl phosphate + H2O (R03457, EC 4.2.1.19). Catalysed by imidazoleglycerol-phosphate dehydratase: DI49_5031.
7) 3-(Imidazol-4-yl)-2-oxopropyl phosphate <=> L-Histidinol phosphate. L-Histidinol phosphate + 2-Oxoglutarate <=> 3-(Imidazol-4-yl)-2-oxopropyl phosphate + L-Glutamate (R03243, EC 2.6.1.9). Catalysed by histidinol-phosphate aminotransferase: DI49_2670.
8) L-Histidinol phosphate <=> L-Histidinol. L-Histidinol phosphate + H2O <=> L-Histidinol + Orthophosphate (R03013, EC 3.1.3.15). Catalysed by histidinol-phosphatase (PHP family): DI49_1682.
9) L-Histidinol <=> L-Histidinal. L-Histidinol + NAD+ <=> L-Histidinal + NADH + H+ (R03012, EC 1.1.1.23). Catalysed by phosphoribosyl-ATP pyrophosphohydrolase / phosphoribosyl-AMP cyclohydrolase / histidinol dehydrogenase: DI49_0725.
10) L-Histidinal <=> L-Histidine. L-Histidinal + H2O + NAD+ <=> L-Histidine + NADH + H+ (R01163, EC 1.1.1.23). Catalysed by phosphoribosyl-ATP pyrophosphohydrolase / phosphoribosyl-AMP cyclohydrolase / histidinol dehydrogenase: DI49_0725.

Reaction sequence 8:
1) 2-Oxoglutarate + Acetyl-CoA <=> (R)-2-Hydroxybutane-1,2,4-tricarboxylate. Acetyl-CoA + H2O + 2-Oxoglutarate <=> (R)-2-Hydroxybutane-1,2,4-tricarboxylate + CoA (R00271, EC 2.3.3.14). Catalysed by homocitrate synthase: DI49_0897.
2) (R)-2-Hydroxybutane-1,2,4-tricarboxylate <=> (Z)-But-1-ene-1,2,4-tricarboxylate. (R)-2-Hydroxybutane-1,2,4-tricarboxylate <=> (Z)-But-1-ene-1,2,4-tricarboxylate + H2O (R03444, EC 4.2.1.-). Catalysed by homoaconitase: DI49_2832.
3) (Z)-But-1-ene-1,2,4-tricarboxylate <=> Homoisocitrate. Homoisocitrate <=> (Z)-But-1-ene-1,2,4-tricarboxylate + H2O (R04371, EC 4.2.1.36). Catalysed by homoaconitate hydratase: DI49_0416.
4) Homoisocitrate <=> 2-Oxoadipate. Homoisocitrate + NAD+ <=> 2-Oxoadipate + CO2 + NADH + H+ (R01934, EC 1.1.1.87). Catalysed by homoisocitrate dehydrogenase: DI49_2692.
5) 2-Oxoadipate <=> L-2-Aminoadipate. L-2-Aminoadipate + 2-Oxoglutarate <=> 2-Oxoadipate + L-Glutamate (R01939, EC 2.6.1.39). Catalysed by aromatic amino acid aminotransferase I / 2-aminoadipate transaminase: DI49_1777.
6) L-2-Aminoadipate <=> L-2-Aminoadipate adenylate. L-2-Aminoadipate + ATP <=> L-2-Aminoadipate adenylate + Diphosphate (R03098, EC 1.2.1.95). Catalysed by L-2-aminoadipate reductase: DI49_1147.
7) L-2-Aminoadipate adenylate <=> alpha-Aminoadipoyl-S-acyl enzyme. L-2-Aminoadipate adenylate + Holo-Lys2 <=> alpha-Aminoadipoyl-S-acyl enzyme + AMP (R04863, EC 1.2.1.95). Catalysed by L-2-aminoadipate reductase: DI49_1147.
8) alpha-Aminoadipoyl-S-acyl enzyme <=> L-2-Aminoadipate 6-semialdehyde. alpha-Aminoadipoyl-S-acyl enzyme + NADPH + H+ <=> L-2-Aminoadipate 6-semialdehyde + Holo-Lys2 + NADP+ (R04390, EC 1.2.1.95). Catalysed by L-2-aminoadipate reductase: DI49_1147.
9) L-2-Aminoadipate 6-semialdehyde <=> N6-(L-1,3-Dicarboxypropyl)-L-lysine. N6-(L-1,3-Dicarboxypropyl)-L-lysine + NADP+ + H2O <=> L-Glutamate + L-2-Aminoadipate 6-semialdehyde + NADPH + H+ (R02315, EC 1.5.1.10). Catalysed by saccharopine dehydrogenase (NADP+, L-glutamate forming): DI49_4783.
10) N6-(L-1,3-Dicarboxypropyl)-L-lysine <=> L-Lysine. N6-(L-1,3-Dicarboxypropyl)-L-lysine + NAD+ + H2O <=> L-Lysine + 2-Oxoglutarate + NADH + H+ (R00715, EC 1.5.1.7). Catalysed by saccharopine dehydrogenase (NAD+, L-lysine forming): DI49_2813.

The pathway described above: Metabolic pathways - Saccharomyces eubayanus
KEGG pathway seub01100
Class: Pathway map
